262 (emmaatlls/git_repository_emma): Histidine metabolism
Organism: an organism or community that the file does not name
15 reactions and 15 genes.
The model file names no subsystems; reactions are grouped by the subsystem or pathway that their identifiers have in BiGG, VMH, KEGG or MetaCyc, so a group may be only a fragment of its pathway.

1. Phosphoribosylpyrophosphate synthetase, EC 2.7.6.1
   ATP + Alpha-D-Ribose 5-phosphate <-> AMP + H+ + 5-Phospho-alpha-D-ribose 1-diphosphate  (cytosol)
   Genes: HEJEAJ_02317

2. ATP phosphoribosyltransferase, EC 2.4.2.17
   ATP + 5-Phospho-alpha-D-ribose 1-diphosphate -> Diphosphate + 1-(5-Phosphoribosyl)-ATP  (cytosol)
   Genes: HEJEAJ_01153

3. Phosphoribosyl-ATP pyrophosphatase, EC 3.6.1.31
   H2O + 1-(5-Phosphoribosyl)-ATP -> H+ + Diphosphate + 1-(5-Phosphoribosyl)-AMP  (cytosol)
   Genes: HEJEAJ_01160

4. Phosphoribosyl-AMP cyclohydrolase, EC 3.5.4.19
   H2O + 1-(5-Phosphoribosyl)-AMP -> 1-(5-Phosphoribosyl)-5-[(5-phosphoribosylamino)methylideneamino]imidazole-4-carboxamide  (cytosol)
   Genes: HEJEAJ_01160

5. 1-(5-phosphoribosyl)-5-[(5-phosphoribosylamino)methylideneamino)imidazole-4-carboxamide isomerase, EC 5.3.1.16
   1-(5-Phosphoribosyl)-5-[(5-phosphoribosylamino)methylideneamino]imidazole-4-carboxamide <-> 5-[(5-phospho-1-deoxyribulos-1-ylamino)methylideneamino]-1-(5-phosphoribosyl)imidazole-4-carboxamide  (cytosol)
   Genes: HEJEAJ_01158

6. Imidazole-glycerol-3-phosphate synthase, EC 2.4.2.-, 4.1.3.-
   L-Glutamine + 5-[(5-phospho-1-deoxyribulos-1-ylamino)methylideneamino]-1-(5-phosphoribosyl)imidazole-4-carboxamide -> 5-Amino-1-(5-Phospho-D-ribosyl)imidazole-4-carboxamide + D-erythro-1-(Imidazol-4-yl)glycerol 3-phosphate + L-Glutamate + H+  (cytosol)
   Genes: HEJEAJ_01157 and HEJEAJ_01159

7. Imidazoleglycerol-phosphate dehydratase, EC 4.2.1.19
   D-erythro-1-(Imidazol-4-yl)glycerol 3-phosphate -> H2O + 3-(Imidazol-4-yl)-2-oxopropyl phosphate  (cytosol)
   Genes: HEJEAJ_01156

8. Histidinol-phosphate transaminase, EC 2.6.1.9
   L-Glutamate + 3-(Imidazol-4-yl)-2-oxopropyl phosphate -> 2-Oxoglutarate + L-Histidinol phosphate  (cytosol)
   Genes: HEJEAJ_01155

9. Histidinol-phosphatase, EC 3.1.3.15
   H2O + L-Histidinol phosphate -> L-Histidinol + Phosphate  (cytosol)
   Genes: HEJEAJ_01156

10. Histidinol dehydrogenase, EC 1.1.1.23
   H2O + L-Histidinol + 2 NAD+ -> 3 H+ + L-Histidine + 2 NADH  (cytosol)
   Genes: HEJEAJ_01154

11. Histidase r, EC 4.3.1.3
   L-Histidine -> Ammonium + Urocanate  (cytosol)
   Genes: HEJEAJ_01150

12. Urocanase, EC 4.2.1.49
   H2O + Urocanate -> 4-Imidazolone-5-propanoate  (cytosol)
   Genes: HEJEAJ_02201

13. Imidazolonepropionase, EC 3.5.2.7
   4-Imidazolone-5-propanoate + H2O -> N-Formimidoyl-L-glutamate  (cytosol)
   Genes: HEJEAJ_01974 or HEJEAJ_02213

14. N formimino L glutamate inimohydrolase
   N-Formimidoyl-L-glutamate + H2O + H+ -> N-Formyl-L-glutamate + Ammonium  (cytosol)
   Genes: HEJEAJ_02211

15. N Formyl L glutamate amidohydrolase
   N-Formyl-L-glutamate + H2O -> Formate + L-Glutamate + H+  (cytosol)
   Genes: HEJEAJ_02097